AGORA2 Enterobacter asburiae L1: Pentose phosphate pathway
Organism: Enterobacter asburiae L1
25 reactions and 24 genes.

1. Deoxyribokinase (DRBK), EC 2.7.1.15
   ATP + 2-deoxy-D-ribose → 2-deoxy-D-ribose 5-phosphate(2-) + ADP + H+  (cytosol)
   Genes: DI57_RS18630
   Rhea 30874; KEGG R02750; MetaNetX MNXR97781

2. 2-Deoxy-D-ribose-5-phosphate acetaldehyde-lyase (DRPAr), EC 4.1.2.4
   2-deoxy-D-ribose 5-phosphate(2-) ⇌ Acetaldehyde + Glyceraldehyde 3-phosphate  (cytosol)
   Genes: DI57_RS15305
   MetaNetX MNXR50871

3. Transaldolase (TALA), EC 2.2.1.2
   Glyceraldehyde 3-phosphate + Sedoheptulose 7-phosphate ⇌ D-Erythrose 4-phosphate + D-Fructose 6-phosphate  (cytosol)
   Genes: DI57_RS11695 or DI57_RS15160 or DI57_RS03095 or DI57_RS19055
   KEGG R01827; MetaNetX MNXR104715

4. Sedoheptulose 1,7-bisphosphate D-glyceraldehyde-3-phosphate-lyase (FBA3), EC 4.1.2.13
   Sedoheptulose 1,7-bisphosphate ⇌ Dihydroxyacetone phosphate + D-Erythrose 4-phosphate  (cytosol)
   Genes: DI57_RS00750 or DI57_RS04410
   MetaNetX MNXR2186

5. Transketolase (TKT2), EC 2.2.1.1
   D-Erythrose 4-phosphate + D-xylulose 5-phosphate(2-) ⇌ D-Fructose 6-phosphate + Glyceraldehyde 3-phosphate  (cytosol)
   Genes: (DI57_RS00735 or DI57_RS03090) or DI57_RS03675 or DI57_RS03670
   KEGG R01830; MetaNetX MNXR104869

6. Transketolase (TKT1), EC 2.2.1.1
   alpha-D-Ribose 5-phosphate + D-xylulose 5-phosphate(2-) ⇌ Glyceraldehyde 3-phosphate + Sedoheptulose 7-phosphate  (cytosol)
   Genes: (DI57_RS03090 or DI57_RS00735) or DI57_RS03675 or DI57_RS03670
   MetaNetX MNXR104868

7. ATPSedoheptulose 7-phosphate 1-phosphotransferase (PFK_3), EC 2.7.1.11
   ATP + Sedoheptulose 7-phosphate → ADP + H+ + Sedoheptulose 1,7-bisphosphate  (cytosol)
   Genes: DI57_RS18925
   MetaNetX MNXR4174

8. 2-Deoxy-D-Ribose 1-Phosphate 1, 5-Phosphomutase Ec:5.4.2.7 (r0570)
   2-Deoxy-D-ribose 1-phosphate ⇌ 2-deoxy-D-ribose 5-phosphate(2-)  (cytosol)
   Genes: DI57_RS15295
   MetaNetX MNXR4396

9. beta-D-Glucose-6-phosphateNADP+ 1-oxoreductase (G6PBDH), EC 1.1.1.49
   beta-D-glucose 6-phosphate + NADP+ ⇌ 6-phospho-D-glucono-1,5-lactone + H+ + NADPH  (cytosol)
   Genes: DI57_RS05535
   MetaNetX MNXR2456

10. 6-Phosphogluconolactonase (PGL), EC 3.1.1.31
   6-phospho-D-glucono-1,5-lactone + H2O → 6-Phospho-D-gluconate + H+  (cytosol)
   Genes: DI57_RS12060
   Rhea 12559; KEGG R02035; MetaNetX MNXR102539

11. 6-phosphogluconate dehydratase (EDD), EC 4.2.1.12
   6-Phospho-D-gluconate → 2-Dehydro-3-deoxy-D-gluconate 6-phosphate + H2O  (cytosol)
   Genes: DI57_RS05540
   MetaNetX MNXR1874

12. 2-dehydro-3-deoxy-phosphogluconate aldolase (EDA), EC 4.1.2.14
   2-Dehydro-3-deoxy-D-gluconate 6-phosphate → Glyceraldehyde 3-phosphate + Pyruvate  (cytosol)

13. Phosphogluconate Dehydrogenase (GND), EC 1.1.1.351, 1.1.1.44
   6-Phospho-D-gluconate + NADP+ → CO2 + NADPH + D-ribulose 5-phosphate(2-)  (cytosol)
   Genes: DI57_RS04665
   Rhea 10119; KEGG R01528; MetaNetX MNXR100389

14. Ribulose 5-Phosphate 3-Epimerase (RPE), EC 5.1.3.1
   D-ribulose 5-phosphate(2-) ⇌ D-xylulose 5-phosphate(2-)  (cytosol)
   Genes: DI57_RS20170
   KEGG R01529; MetaNetX MNXR104083

15. Ribose-5-Phosphate Isomerase (RPI), EC 5.3.1.6
   alpha-D-Ribose 5-phosphate ⇌ D-ribulose 5-phosphate(2-)  (cytosol)
   Genes: DI57_RS00775
   MetaNetX MNXR104084

16. phosphogluconate dehydrogenase, NAD-dependent (GND2)
   6-Phospho-D-gluconate + NAD+ → CO2 + NADH + D-ribulose 5-phosphate(2-)  (cytosol)
   Genes: DI57_RS04665
   MetaNetX MNXR22552

17. glucose 6-phosphate dehydrogenase (G6PDH2)
   D-Glucose 6-phosphate + NADP+ → 6-phospho-D-glucono-1,5-lactone + H+ + NADPH  (cytosol)
   Genes: DI57_RS05535

18. Glucose dehydrogenase (ubiquinone-8 as acceptor), periplasmatic (GLCDepp)
   D-glucose [periplasm] + H2O [periplasm] + Ubiquinone-8 [cytosol] → D-gluconate [periplasm] + H+ [periplasm] + Ubiquinol-8 [cytosol]

19. gluconokinase (GNK), EC 2.7.1.12
   ATP + D-gluconate → 6-Phospho-D-gluconate + ADP + H+  (cytosol)
   Genes: DI57_RS17010
   Rhea 19436; KEGG R01737; MetaNetX MNXR100390

20. Phosphopentomutase (PPM), EC 5.4.2.-, 5.4.2.2, 5.4.2.7
   alpha-D-Ribose 1-phosphate ⇌ alpha-D-Ribose 5-phosphate  (cytosol)
   Genes: DI57_RS15295
   MetaNetX MNXR103115

21. Phosphoribosylpyrophosphate Synthetase (PRPPS), EC 2.7.6.1
   ATP + alpha-D-Ribose 5-phosphate ⇌ AMP + H+ + 5-Phospho-alpha-D-ribose 1-diphosphate  (cytosol)
   Genes: DI57_RS06110
   MetaNetX MNXR103215

22. Ribokinase (RBK), EC 2.7.1.15
   ATP + D-ribose → ADP + H+ + alpha-D-Ribose 5-phosphate  (cytosol)
   Genes: DI57_RS18630
   MetaNetX MNXR103431

23. D-Ribulokinase (RBK_D), EC 2.7.1.47
   ATP + D-ribulose → ADP + H+ + D-ribulose 5-phosphate(2-)  (cytosol)
   Genes: DI57_RS14990

24. L-ribulokinase (L-ribulose) (RBK_L1), EC 2.7.1.16
   ATP + L-Ribulose → ADP + H+ + L-Ribulose 5-phosphate  (cytosol)
   Genes: DI57_RS14990
   MetaNetX MNXR5448

25. Xylulokinase (XYLK), EC 2.7.1.17
   ATP + D-xylulose → ADP + H+ + D-xylulose 5-phosphate(2-)  (cytosol)
   Genes: DI57_RS17635
   KEGG R01639; MetaNetX MNXR105255